One subsystem of AGORA2 Enterococcus faecalis ERV62, a genome-scale metabolic model of Enterococcus faecalis ERV62, version 2.01: 23 reactions and 39 genes.

reaction | equation | compartment | EC | gene rule | PMID
5-deoxyadenosine nuclosidase | 5-Deoxyadenosine + H2O => 5-deoxyribose + Adenine | cytosol | - | - | -
Adenosylmethionine Decarboxylase | S-Adenosyl-L-methionine + H+ => S-Adenosylmethioninamine + CO2 | cytosol | 4.1.1.50 | - | -
Agmantine deiminase | agmatinium(2+) + H2O => N-Carbamoylputrescine + Ammonium | cytosol | 3.5.3.12 | HMPREF1335_RS19295 or WP_002383005.1 | -
Arginine deiminase | L-arginine + H2O => L-citrulline + Ammonium | cytosol | 3.5.3.6 | (WP_002356129.1 or HMPREF1335_RS08380) or (WP_002356129.1 or HMPREF1335_RS08380) | -
Carbamate kinase | ATP + CO2 + Ammonium <=> ADP + Carbamoyl phosphate + 2 H+ | cytosol | 2.7.2.2 | WP_002382667.1 or HMPREF1335_RS08370 or WP_002366182.1 or HMPREF1335_RS19300 or HMPREF1335_RS04170 or WP_002383452.1 or HMPREF1335_RS13795 | -
N-acetylornithine carbamoyltransferase | N(2)-acetyl-L-ornithine + Carbamoyl phosphate => N-Acetyl-L-citrulline + phosphate | cytosol | 2.1.3.9 | WP_010706648.1 or HMPREF1335_RS06945 | -
L-Erythro-4-Hydroxyglutamate:2-Oxoglutarate Aminotransferase | 2-Oxoglutarate + erythro-4-hydroxy-L-glutamate(1-) => 4-hydroxy-2-oxoglutarate(2-) + L-glutamate | cytosol | 2.6.1.1 | WP_002383335.1 or WP_002359774.1 or HMPREF1335_RS08940 or HMPREF1335_RS10470 | -
2-dehydro-3-deoxy-phosphogluconate aldolase | 4-hydroxy-2-oxoglutarate(2-) <=> glyoxylate + Pyruvate | cytosol | 4.1.2.14 | ((HMPREF1335_RS13215 or HMPREF1335_RS15420 or HMPREF1335_RS17580) and (WP_002383229.1 or HMPREF1335_RS17580 or HMPREF1335_RS13215 or HMPREF1335_RS15420)) or (HMPREF1335_RS17580 or HMPREF1335_RS15420 or HMPREF1335_RS13215 or WP_002383229.1) | -
glutamate 5-kinase | ATP + L-glutamate => ADP + L-Glutamate 5-phosphate | cytosol | 2.7.2.11 | 1134792.3.975.peg | -
Glutamate-5-semialdehyde dehydrogenase, reversible | L-Glutamate 5-phosphate + H+ + NADPH <=> L-Glutamate 5-semialdehyde + NADP+ + phosphate | cytosol | 1.2.1.41 | 1134792.3.976.peg | -
ornithine transacetylase | N(2)-acetyl-L-ornithine + L-glutamate <=> N-acetyl-L-glutamate(2-) + Ornithine | cytosol | 2.3.1.35 | 1134792.3.1958_17.peg or 1134792.3.2234_17.peg | -
L-Arginine:glycine amidinotransferase | 4-Aminobutanoate + L-arginine <=> 4-Guanidinobutanoate + Ornithine | cytosol | - | HMPREF1335_RS08130 | -
4-Guanidinobutanoate amidinohydrolase | 4-Guanidinobutanoate + H2O <=> 4-Aminobutanoate + Urea | cytosol | - | HMPREF1335_RS16755 or HMPREF1335_RS16760 or HMPREF1335_RS04145 or HMPREF1335_RS04190 | -
ornithine transaminase | 2-Oxoglutarate + Ornithine => L-Glutamate 5-semialdehyde + L-glutamate | cytosol | 2.6.1.13 | - | -
gamma-glutamyl-gamma aminobutyric acid dehydrogenase | gamma-glutamyl-gamma-butyraldehyde + H2O + NADP+ <=> gamma-glutamyl-gamma aminobutyric acid + 2 H+ + NADPH | cytosol | 1.2.1.- | HMPREF1335_RS11650 or WP_002382160.1 | -
Gamma-glutamyl-gamma aminobutyric acid dehydrogenase, NAD | gamma-glutamyl-gamma-butyraldehyde + H2O + NAD+ <=> gamma-glutamyl-gamma aminobutyric acid + 2 H+ + NADH | cytosol | 1.2.1.- | WP_002382160.1 or HMPREF1335_RS11650 | -
Glutathionylspermidine amidase | Glutathionylspermidine + H2O => Reduced glutathione + Spermidine | cytosol | 3.5.1.78 | WP_002383666.1 | -
Spermidine:putrescine 4-aminobutyltransferase | Putrescine + Spermidine <=> trimethylenediaminium + Homospermidine | cytosol | - | WP_002416015.1 | -
Putrescine:putrescine 4-aminobutyltransferase (ammonia-forming) | 2 Putrescine <=> Homospermidine + Ammonium | cytosol | - | WP_002416015.1 | -
methylthioadenosine nucleosidase | 5-Methylthioadenosine + H2O => 5-Methylthio-D-ribose + Adenine | cytosol | 3.2.2.16 | HMPREF1335_RS12915 and HMPREF1335_RS12915 | -
L-ProlineNADP+ 5-oxidoreductase | NADP+ + L-proline <=> 1-Pyrroline-5-carboxylate + 2 H+ + NADPH | cytosol | 1.5.1.2 | HMPREF1335_RS10735 or WP_002382757.1 or WP_002383380.1 or HMPREF1335_RS09165 | -
L-ProlineNAD+ 5-Oxidoreductase | NAD+ + L-proline => 1-Pyrroline-5-carboxylate + 2 H+ + NADH | cytosol | 1.5.1.2, 1.5.99.8 | WP_002382757.1 or HMPREF1335_RS10735 or HMPREF1335_RS09165 or WP_002383380.1 | -
Succinylarginine dihydrolase | 2 H2O + 2 H+ + N2-Succinyl-L-arginine => CO2 + 2 Ammonium + N2-Succinyl-L-ornithine | cytosol | 2.6.1.69 | HMPREF1335_RS08380 or WP_002356129.1 | -

Genes: HMPREF1335_RS16755, HMPREF1335_RS16760, HMPREF1335_RS04145, HMPREF1335_RS04190, WP_010706648.1, HMPREF1335_RS06945, HMPREF1335_RS19295, WP_002383005.1, HMPREF1335_RS08130, WP_002356129.1, HMPREF1335_RS08380, WP_002382667.1, HMPREF1335_RS08370, WP_002366182.1, HMPREF1335_RS19300, HMPREF1335_RS04170, WP_002383452.1, HMPREF1335_RS13795, HMPREF1335_RS13215, HMPREF1335_RS15420, HMPREF1335_RS17580, WP_002383229.1, WP_002383335.1, WP_002359774.1, HMPREF1335_RS08940, HMPREF1335_RS10470, 1134792.3.976.peg, HMPREF1335_RS11650, WP_002382160.1, 1134792.3.975.peg, WP_002383666.1, HMPREF1335_RS12915, 1134792.3.1958_17.peg, 1134792.3.2234_17.peg, HMPREF1335_RS10735, WP_002382757.1, WP_002383380.1, HMPREF1335_RS09165, WP_002416015.1

Subsystem: Arginine and proline metabolism